Cardiolipin Biosynthesis CL(18:4(6Z,9Z,12Z,15Z)/18:4(6Z,9Z,12Z,15Z)/16:0/20:5(5Z,8Z,11Z,14Z,17Z)) (SMP0220046, PW221739)

Organism: Homo sapiens
Category: Metabolite Pathway / Metabolic

Summary
Cardiolipin (CL) is an important component of the inner mitochondrial membrane where it constitutes about 20% of the total lipid composition. It is essential for the optimal function of numerous enzymes that are involved in mitochondrial energy metabolism (Wikipedia). Cardiolipin biosynthesis occurs mainly in the mitochondria, but there also exists an alternative synthesis route for CDP-diacylglycerol that takes place in the endoplasmic reticulum. This second route may supplement this pathway. All membrane-localized enzymes are coloured dark green in the image. First, dihydroxyacetone phosphate (or glycerone phosphate) from glycolysis is used by the cytosolic enzyme glycerol-3-phosphate dehydrogenase [NAD(+)] to synthesize sn-glycerol 3-phosphate. Second, the mitochondrial outer membrane enzyme glycerol-3-phosphate acyltransferase esterifies an acyl-group to the sn-1 position of sn-glycerol 3-phosphate to form 1-acyl-sn-glycerol 3-phosphate (lysophosphatidic acid or LPA). Third, the enzyme 1-acyl-sn-glycerol-3-phosphate acyltransferase converts LPA into phosphatidic acid (PA or 1,2-diacyl-sn-glycerol 3-phosphate) by esterifying an acyl-group to the sn-2 position of the glycerol backbone. PA is then transferred to the inner mitochondrial membrane to continue cardiolipin synthesis. Fourth, magnesium-dependent phosphatidate cytidylyltransferase catalyzes the conversion of PA into CDP-diacylglycerol. Fifth, CDP-diacylglycerol--glycerol-3-phosphate 3-phosphatidyltransferase synthesizes phosphatidylglycerophosphate (PGP). Sixth, phosphatidylglycerophosphatase and protein-tyrosine phosphatase dephosphorylates PGP to form phosphatidylglycerol (PG). Last, cardiolipin synthase catalyzes the synthesis of cardiolipin by transferring a phosphatidyl group from a second CDP-diacylglycerol to PG. It requires a divalent metal cation cofactor.

Reactions among these elements
1. Dihydroxyacetone phosphate + NADH => Glycerol 3-phosphate + NAD; catalysed by Glycerol-3-phosphate dehydrogenase [NAD(+)], cytoplasmic (GPD1)
2. Stearidonoyl-CoA + Glycerol 3-phosphate => Coenzyme A + LysoPA(18:4(6Z,9Z,12Z,15Z)/0:0); catalysed by Glycerol-3-phosphate acyltransferase (GPAM)
3. LysoPA(18:4(6Z,9Z,12Z,15Z)/0:0) + Stearidonoyl-CoA => Coenzyme A + PA(18:4(6Z,9Z,12Z,15Z)/18:4(6Z,9Z,12Z,15Z)); catalysed by 1-Acyl-sn-glycerol-3-phosphate acyltransferase epsilon

Proteins
Glycerol-3-phosphate dehydrogenase [NAD(+)], cytoplasmic (GPD1, P21695); 1-Acyl-sn-glycerol-3-phosphate acyltransferase epsilon (AGPAT5, Q9NUQ2); Phosphatidate cytidylyltransferase 2 (CDS2, O95674); CDP-diacylglycerol--glycerol-3-phosphate 3-phosphatidyltransferase, mitochondrial (PGS1, Q32NB8); Phosphatidylglycerophosphatase and protein-tyrosine phosphatase 1 (PTPMT1, Q8WUK0); Cardiolipin synthase (CRLS1, Q9UJA2); Glycerol-3-phosphate acyltransferase

Genes in the diagram
GPAM

Metabolites
CDP-DG(16:0/20:5(5Z,8Z,11Z,14Z,17Z)); Coenzyme A; Cytidine monophosphate; Cytidine triphosphate; Dihydroxyacetone phosphate; Glycerol 3-phosphate; Hydrogen Ion; LysoPA(18:4(6Z,9Z,12Z,15Z)/0:0); NAD; NADH; PA(18:4(6Z,9Z,12Z,15Z)/18:4(6Z,9Z,12Z,15Z)); PG(16:0/16:0); Phosphate; Pyrophosphate; Stearidonoyl-CoA; Water

References
PMID 16678169, PMID 21173190, PMID 22409430, PMID 18238778, PMID 16460752, PMID 24549054, PMID 7772607, PMID 14702039, PMID 17974005